De Novo Triacylglycerol Biosynthesis TG(i-22:0/i-15:0/a-17:0) (SMP0042203, PW043107)

Organism: Homo sapiens
Category: Metabolic

Reactions:
1. NADH + Dihydroxyacetone phosphate + Hydrogen Ion => NAD + Glycerol 3-phosphate; catalyst: Glycerol-3-phosphate dehydrogenase [NAD(+)], cytoplasmic (GPD1)
2. Isodocosanoyl-CoA + Glycerol 3-phosphate => Coenzyme A + LPA(i-22:0/0:0); catalyst: Glycerol-3-phosphate acyltransferase 1, mitochondrial (GPAM)
3. Isopentadecanoyl-CoA + LPA(i-22:0/0:0) => Coenzyme A + PA(i-22:0/i-15:0); catalyst: 1-acyl-sn-glycerol-3-phosphate acyltransferase alpha (AGPAT1)
4. Water + PA(i-22:0/i-15:0) => Phosphate + DG(i-22:0/i-15:0/0:0); catalyst: Phosphatidate phosphatase LPIN1 (LPIN1)
5. Anteisoheptadecanoyl-CoA + DG(i-22:0/i-15:0/0:0) => Coenzyme A + TG(i-22:0/i-15:0/a-17:0); catalyst: Diacylglycerol O-acyltransferase 1 (DGAT1)

Linked pathways:
Glycolysis via Dihydroxyacetone phosphate

Proteins:
Glycerol-3-phosphate acyltransferase 1, mitochondrial (GPAM, Q9HCL2); Glycerol-3-phosphate dehydrogenase [NAD(+)], cytoplasmic (GPD1, P21695); 1-acyl-sn-glycerol-3-phosphate acyltransferase alpha (AGPAT1, Q99943); Diacylglycerol O-acyltransferase 1 (DGAT1, O75907); Phosphatidate phosphatase LPIN1 (LPIN1, Q14693)

Metabolites:
Anteisoheptadecanoyl-CoA; Coenzyme A; DG(i-22:0/i-15:0/0:0); Dihydroxyacetone phosphate; Glycerol 3-phosphate; Hydrogen Ion; Isodocosanoyl-CoA; Isopentadecanoyl-CoA; LPA(i-22:0/0:0); NAD; NADH; PA(i-22:0/i-15:0); Phosphate; TG(i-22:0/i-15:0/a-17:0); Water

Description:
A triglyceride (TG, triacylglycerol, TAG, or triacylglyceride) is an ester derived from glycerol and three fatty acids. Triglycerides are the main constituents of body fat in humans and other animals, as well as vegetable fat. They are also present in the blood to enable the bidirectional transference of adipose fat and blood glucose from the liver, and are a major component of human skin oils. (Wikipedia) De novo biosynthesis of triglycerides is also known as the phosphatidic acid pathway, and it is mainly associated with the liver and adipose tissue. All membrane-localized enzymes are coloured dark green in the image. First, dihydroxyacetone phosphate (or glycerone phosphate) from glycolysis is used by the cytosolic enzyme glycerol-3-phosphate dehydrogenase [NAD(+)] to synthesize sn-glycerol 3-phosphate. Second, the mitochondrial outer membrane enzyme glycerol-3-phosphate acyltransferase esterifies an acyl-group to the sn-1 position of sn-glycerol 3-phosphate to form 1-acyl-sn-glycerol 3-phosphate (lysophosphatidic acid or LPA). The next three steps are localized to the endoplasmic reticulum membrane. The enzyme 1-acyl-sn-glycerol-3-phosphate acyltransferase converts LPA into phosphatidic acid (1,2-diacyl-sn-glycerol 3-phosphate) by esterifying an acyl-group to the sn-2 position of the glycerol backbone. Next, magnesium-dependent phosphatidate phosphatase catalyzes the conversion of phosphatidic acid into diacylglycerol. Last, the enzyme diacylglycerol O-acyltransferase synthesizes triacylglycerol from diacylglycerol and a fatty acyl-CoA.

References:
PMID 18238778, PMID 21873652, PMID 16214399, PMID 8944226, PMID 24549054, PMID 7772607, PMID 14702039, PMID 17974005